superpathway of chorismate metabolism in an organism or community that the file does not name
Subsystem of bin44.mdl (vicru93/Community-scale-metabolic-modelling-in-AD), a genome-scale metabolic model of an organism or community that the file does not name. It holds 3 reactions.
The model file names no subsystems; reactions are grouped by the subsystem or pathway that their identifiers have in BiGG, VMH, KEGG or MetaCyc, so a group may be only a fragment of its pathway.

1. 1,4-dihydroxy-2-naphthoate octaprenyltransferase (rxn08333_c0), EC 2.5.1.74
   1-4-Dihydroxy-2-naphthoate + Farnesylfarnesylgeraniol => 2-Demethylmenaquinol 8 + CO2 + PPi  (cytosol)

2. 5-demethylubiquinone-8 methyltransferase (rxn08353_c0), EC 2.1.1.64
   2-Octaprenyl-3-methyl-5-hydroxy-6-methoxy-1,4-benzoquinol + S-Adenosyl-L-methionine => Ubiquinol-8 + S-Adenosyl-homocysteine + H+  (cytosol)

3. 2-Octaprenyl-6-methoxy-benzoquinol methylase (rxn09039_c0), EC 2.1.1.201
   S-Adenosyl-L-methionine + 2-Octaprenyl-6-methoxy-1,4-benzoquinol => S-Adenosyl-homocysteine + H+ + 2-Octaprenyl3-methyl-6-methoxy- 1,4-benzoquinol  (cytosol)